Organism: Rattus norvegicus
Category: Metabolic
Propagated by homology from PW026039

Steps
1. NADH + Dihydroxyacetone phosphate + Hydrogen Ion => NAD + Glycerol 3-phosphate; enzyme: Glycerol-3-phosphate dehydrogenase [NAD(+)], cytoplasmic (Gpd1l)
2. Docosadienoyl-CoA + Glycerol 3-phosphate => Coenzyme A + LPA(22:2(13Z,16Z)/0:0); enzyme: Glycerol-3-phosphate acyltransferase 2, mitochondrial (Gpat2)
3. Transport: LPA(22:2(13Z,16Z)/0:0) [Mitochondrial Outer Membrane] => LPA(22:2(13Z,16Z)/0:0) [Endoplasmic Reticulum Membrane]
4. Osbondoyl-CoA + LPA(22:2(13Z,16Z)/0:0) => Coenzyme A + PA(22:2(13Z,16Z)/22:5(4Z,7Z,10Z,13Z,16Z)); enzyme: 1-acylglycerol-3-phosphate O-acyltransferase 1
5. Water + PA(22:2(13Z,16Z)/22:5(4Z,7Z,10Z,13Z,16Z)) => DG(22:2(13Z,16Z)/22:5(4Z,7Z,10Z,13Z,16Z)/0:0) + Phosphate; enzyme: Lipin 2
6. Docosahexaenoyl-CoA + DG(22:2(13Z,16Z)/22:5(4Z,7Z,10Z,13Z,16Z)/0:0) => Coenzyme A + TG(22:2(13Z,16Z)/22:5(4Z,7Z,10Z,13Z,16Z)/22:6(4Z,7Z,10Z,13Z,16Z,19Z)); enzyme: Diacylglycerol O-acyltransferase (Dgat1)

Linked pathways
Glycolysis via Dihydroxyacetone phosphate

Proteins
Glycerol-3-phosphate dehydrogenase [NAD(+)] (Gpd1l, D3ZAP9); Glycerol-3-phosphate acyltransferase 2, mitochondrial (Gpat2, D3ZI76); 1-acylglycerol-3-phosphate O-acyltransferase 1; Lipin 2; Diacylglycerol O-acyltransferase 1 (Dgat1, Q9ERM3)

Metabolites
Coenzyme A; DG(22:2(13Z,16Z)/22:5(4Z,7Z,10Z,13Z,16Z)/0:0); Dihydroxyacetone phosphate; Docosadienoyl-CoA; Docosahexaenoyl-CoA; Glycerol 3-phosphate; Hydrogen Ion; LPA(22:2(13Z,16Z)/0:0); NAD; NADH; Osbondoyl-CoA; PA(22:2(13Z,16Z)/22:5(4Z,7Z,10Z,13Z,16Z)); Phosphate; TG(22:2(13Z,16Z)/22:5(4Z,7Z,10Z,13Z,16Z)/22:6(4Z,7Z,10Z,13Z,16Z,19Z)); Water

Summary
A triglyceride (TG, triacylglycerol, TAG, or triacylglyceride) is an ester derived from glycerol and three fatty acids. Triglycerides are the main constituents of body fat in humans and other animals, as well as vegetable fat. They are also present in the blood to enable the bidirectional transference of adipose fat and blood glucose from the liver, and are a major component of human skin oils (Wikipedia). De novo biosynthesis of triglycerides is also known as the phosphatidic acid pathway, and it is mainly associated with the liver and adipose tissue. All membrane-localized enzymes are coloured dark green in the image. First, dihydroxyacetone phosphate (or glycerone phosphate) from glycolysis is used by the cytosolic enzyme glycerol-3-phosphate dehydrogenase [NAD(+)] to synthesize sn-glycerol 3-phosphate. Second, the mitochondrial outer membrane enzyme glycerol-3-phosphate acyltransferase esterifies an acyl-group to the sn-1 position of sn-glycerol 3-phosphate to form 1-acyl-sn-glycerol 3-phosphate (lysophosphatidic acid or LPA). The next three steps are localized to the endoplasmic reticulum membrane. The enzyme 1-acyl-sn-glycerol-3-phosphate acyltransferase converts LPA into phosphatidic acid (1,2-diacyl-sn-glycerol 3-phosphate) by esterifying an acyl-group to the sn-2 position of the glycerol backbone. Next, magnesium-dependent phosphatidate phosphatase catalyzes the conversion of phosphatidic acid into diacylglycerol. Last, the enzyme diacylglycerol O-acyltransferase synthesizes triacylglycerol from diacylglycerol and a fatty acyl-CoA.

Pathway: De Novo Triacylglycerol Biosynthesis TG(22:2(13Z,16Z)/22:5(4Z,7Z,10Z,13Z,16Z)/22:6(4Z,7Z,10Z,13Z,16Z,19Z)) (SMP0092356, PW093377)